One subsystem of AGORA2 Salmonella enterica subsp enterica serovar Heidelberg str SL486, a genome-scale metabolic model of Salmonella enterica subsp enterica serovar Heidelberg str SL486, version 2.01: 4 reactions and 6 genes.

1. Adenine Phosphoribosyltransferase, EC 2.4.2.7, 2.4.2.8
   Adenine + 5-Phospho-alpha-D-ribose 1-diphosphate -> AMP + Diphosphate  (cytosol)
   Genes: WP_000127346.1 or SEHB_RS01455

2. Guanine Phosphoribosyltransferase, EC 2.4.2.22, 2.4.2.7, 2.4.2.8
   Guanine + 5-Phospho-alpha-D-ribose 1-diphosphate -> GMP + Diphosphate  (cytosol)
   Genes: SEHB_RS14630 or SEHB_RS00335

3. Hypoxanthine Phosphoribosyltransferase (Hypoxanthine), EC 2.4.2.8
   Hypoxanthine + 5-Phospho-alpha-D-ribose 1-diphosphate -> IMP + Diphosphate  (cytosol)
   Genes: SEHB_RS14630

4. uracil phosphoribosyltransferase, EC 2.4.2.9
   5-Phospho-alpha-D-ribose 1-diphosphate + uracil -> Diphosphate + UMP  (cytosol)
   Genes: (SEHB_RS14075 or WP_000706208.1) and unknown gene

Subsystem: Nucleotide salvage pathway